One subsystem of AGORA2 Streptococcus pneumoniae GA47976, a genome-scale metabolic model of Streptococcus pneumoniae GA47976, version 2.01: 11 reactions and 9 genes.

- ATP + NAD+ -> ADP + H+ + NADP+ in the cytosol. NAD Kinase (EC 2.7.1.23), encoded by SPAR109_RS09045.
- dTTP + NAD+ -> dTDP + H+ + NADP+ in the cytosol. NAD kinase (dTTP) (EC 2.7.1.23), encoded by SPAR109_RS09045.
- 2 H+ + 5-Phospho-alpha-D-ribose 1-diphosphate + quinolinate(2-) -> CO2 + Nicotinate D-ribonucleotide + Diphosphate in the cytosol. Nicotinate-Nucleotide Diphosphorylase (Carboxylating) (EC 2.4.2.19), encoded by 760850.3.1972.peg.
- ATP + H+ + Nicotinate D-ribonucleotide -> Deamino-NAD+ + Diphosphate in the cytosol. Nicotinate-Nucleotide Adenylyltransferase (EC 2.7.7.1, 2.7.7.18), encoded by 760850.3.1690_4.peg.
- ATP + Deamino-NAD+ + Ammonium -> AMP + H+ + NAD+ + Diphosphate in the cytosol. NAD synthase (nh3) (EC 6.3.1.5, 6.3.5.1), encoded by 760850.3.1359.peg.
- 5,6-Dimethylbenzimidazole + Nicotinate D-ribonucleotide -> N1-(5-Phospho-alpha-D-ribosyl)-5,6-dimethylbenzimidazole + H+ + Nicotinate in the cytosol. Nicotinate-nucleotide dimethylbenzimidazole phosphoribosyltransferase (EC 2.4.2.21), no gene assigned.
- H+ + Nicotinate + 5-Phospho-alpha-D-ribose 1-diphosphate -> Nicotinate D-ribonucleotide + Diphosphate in the cytosol. NAPRTase (EC 2.4.2.11), encoded by SPAR109_RS09810.
- H+ + Nicotinate + alpha-D-Ribose 1-phosphate <-> Nicotinate D-ribonucleoside + phosphate in the cytosol. nucleotide phosphatase (EC 2.4.2.1), encoded by SPAR109_RS07185 or SPAR109_RS07165.
- Hydrogen peroxide + H+ + NADH -> 2 H2O + NAD+ in the cytosol. NADH peroxidase, encoded by SPAR109_RS10055.
- phosphate + N-Ribosylnicotinamide <-> H+ + Nicotinamide + alpha-D-Ribose 1-phosphate in the cytosol. Purine-Nucleoside Phosphorylase (EC 2.4.2.-, 2.4.2.1), encoded by (SPAR109_RS07185 or SPAR109_RS07165) or SPAR109_RS07165.
- H2O + Nicotinamide -> Nicotinate + Ammonium in the cytosol. nicotinamidase (EC 3.5.1.19), encoded by SPAR109_RS10590.

Genes: SPAR109_RS09045, 760850.3.1359.peg, SPAR109_RS09810, SPAR109_RS10590, 760850.3.1690_4.peg, 760850.3.1972.peg, SPAR109_RS07185, SPAR109_RS07165, SPAR109_RS10055

Subsystem: NAD metabolism